# Microbial metabolism in diverse environments - Bacteroides salyersiae
KEGG pathway bsal01120
Organism: Bacteroides salyersiae (Prokaryotes > Bacteria > Bacteroidota > Bacteroides)
The steps and any description are KEGG's general ones. This genome's genes are matched to them by orthology.
Only part of this genome's gene assignments is listed here.
Class: Pathway map

[Pentose phosphate pathway (Pentose phosphate cycle) (module M00004, complete in this genome)]
Step 1: beta-D-Glucose 6-phosphate <=> D-Glucono-1,5-lactone 6-phosphate. beta-D-Glucose 6-phosphate + NADP+ <=> D-Glucono-1,5-lactone 6-phosphate + NADPH + H+ (R02736, EC 1.1.1.363, 1.1.1.49). Catalysed by glucose-6-phosphate 1-dehydrogenase: zwf (K6V25_13380). Alternatively: beta-D-Glucose 6-phosphate + NAD+ <=> D-Glucono-1,5-lactone 6-phosphate + NADH + H+ (R10907, EC 1.1.1.363). Catalysed by glucose-6-phosphate 1-dehydrogenase: zwf.
Step 2: D-Glucono-1,5-lactone 6-phosphate <=> 6-Phospho-D-gluconate. D-Glucono-1,5-lactone 6-phosphate + H2O <=> 6-Phospho-D-gluconate (R02035, EC 3.1.1.31). Catalysed by 6-phosphogluconolactonase: pgl (K6V25_13385); 6-phosphogluconolactonase: K6V25_09835.
Step 3: 6-Phospho-D-gluconate <=> D-Ribulose 5-phosphate. 6-Phospho-D-gluconate + NADP+ <=> D-Ribulose 5-phosphate + CO2 + NADPH + H+ (R01528, EC 1.1.1.44). Catalysed by 6-phosphogluconate dehydrogenase: gnd (K6V25_13375). Alternatively: 6-Phospho-D-gluconate + NAD+ <=> D-Ribulose 5-phosphate + CO2 + NADH + H+ (R10221, EC 1.1.1.343). Catalysed by 6-phosphogluconate dehydrogenase: gnd.
Step 4: D-Ribulose 5-phosphate <=> D-Xylulose 5-phosphate (R01529, EC 5.1.3.1). Catalysed by ribulose-phosphate 3-epimerase: rpe (K6V25_00450).
Step 5: From the product of step 3: D-Ribulose 5-phosphate <=> D-Ribose 5-phosphate. D-Ribose 5-phosphate <=> D-Ribulose 5-phosphate (R01056, EC 5.3.1.6). Catalysed by ribose 5-phosphate isomerase A: rpiA (K6V25_20370); ribose 5-phosphate isomerase B: rpiB (K6V25_11855).
Step 6: D-Ribose 5-phosphate + D-Xylulose 5-phosphate <=> Sedoheptulose 7-phosphate + D-Glyceraldehyde 3-phosphate. Sedoheptulose 7-phosphate + D-Glyceraldehyde 3-phosphate <=> D-Ribose 5-phosphate + D-Xylulose 5-phosphate (R01641, EC 2.2.1.1). Catalysed by transketolase: K6V25_09580, K6V25_11860.
Step 7: Sedoheptulose 7-phosphate + D-Glyceraldehyde 3-phosphate <=> D-Erythrose 4-phosphate + D-Fructose 6-phosphate (R08575, EC 2.2.1.2). Catalysed by transaldolase: fsa (K6V25_19090).
Step 8: D-Erythrose 4-phosphate + D-Xylulose 5-phosphate <=> D-Fructose 6-phosphate + D-Glyceraldehyde 3-phosphate. D-Fructose 6-phosphate + D-Glyceraldehyde 3-phosphate <=> D-Erythrose 4-phosphate + D-Xylulose 5-phosphate (R01067, EC 2.2.1.1). Catalysed by transketolase: K6V25_09580, K6V25_11860.
Step 9: D-Fructose 6-phosphate <=> alpha-D-Glucose 6-phosphate. alpha-D-Glucose 6-phosphate <=> D-Fructose 6-phosphate (R13199, EC 5.3.1.9). Catalysed by glucose-6-phosphate isomerase: K6V25_20885; glucose-6-phosphate isomerase, archaeal: K6V25_17930, K6V25_17945.
Step 10: alpha-D-Glucose 6-phosphate <=> beta-D-Glucose 6-phosphate (R02739, EC 5.3.1.9). Catalysed by glucose-6-phosphate isomerase: K6V25_20885; glucose-6-phosphate isomerase, archaeal: K6V25_17930, K6V25_17945.

[Galacturonate degradation, bacteria, galacturonate => pyruvate + glyceraldehyde-3P (module M00631, complete in this genome)]
Step 1: D-Galacturonate <=> D-Tagaturonate (R01983, EC 5.3.1.12). Catalysed by glucuronate isomerase: uxaC (K6V25_15285).
Step 2: D-Tagaturonate <=> D-Altronate. D-Altronate + NAD+ <=> D-Tagaturonate + NADH + H+ (R02555, EC 1.1.1.58). Catalysed by tagaturonate reductase: K6V25_15295.
Step 3: D-Altronate <=> 2-Dehydro-3-deoxy-D-gluconate. D-Altronate <=> 2-Dehydro-3-deoxy-D-gluconate + H2O (R01540, EC 4.2.1.7). Catalysed by altronate hydrolase: K6V25_12945.
Step 4: 2-Dehydro-3-deoxy-D-gluconate <=> 2-Dehydro-3-deoxy-6-phospho-D-gluconate. ATP + 2-Dehydro-3-deoxy-D-gluconate <=> ADP + 2-Dehydro-3-deoxy-6-phospho-D-gluconate (R01541, EC 2.7.1.45). Catalysed by 2-dehydro-3-deoxygluconokinase: K6V25_11400, K6V25_12955.
Step 5: 2-Dehydro-3-deoxy-6-phospho-D-gluconate <=> Pyruvate + D-Glyceraldehyde 3-phosphate. 2-Dehydro-3-deoxy-6-phospho-D-gluconate <=> D-Glyceraldehyde 3-phosphate + Pyruvate (R05605, EC 4.1.2.14). Catalysed by 2-dehydro-3-deoxyphosphogluconate aldolase / (4S)-4-hydroxy-2-oxoglutarate aldolase: K6V25_12965.

[Phosphate acetyltransferase-acetate kinase pathway, acetyl-CoA => acetate (module M00579, complete in this genome)]
Step 1: Acetyl-CoA <=> Acetyl phosphate. Acetyl-CoA + Orthophosphate <=> CoA + Acetyl phosphate (R00230, EC 2.3.1.8). Catalysed by phosphate acetyltransferase: pta (K6V25_06190).
Step 2: Acetyl phosphate <=> Acetate. ATP + Acetate <=> ADP + Acetyl phosphate (R00315, EC 2.7.2.1). Catalysed by acetate kinase: K6V25_06195.

[CAM (Crassulacean acid metabolism), light (module M00169, complete in this genome)]
Step 1: (S)-Malate <=> Pyruvate + CO2. (S)-Malate + NADP+ <=> Pyruvate + CO2 + NADPH + H+ (R00216, EC 1.1.1.40). Catalysed by malate dehydrogenase (oxaloacetate-decarboxylating)(NADP+): K6V25_20305.
Step 2: Pyruvate <=> Phosphoenolpyruvate. ATP + Pyruvate + Orthophosphate <=> AMP + Phosphoenolpyruvate + Diphosphate (R00206, EC 2.7.9.1). Catalysed by pyruvate, orthophosphate dikinase: ppdK (K6V25_16325).

[Reductive citrate cycle (Arnon-Buchanan cycle) (module M00173, partly present)]
Step 1: Acetyl-CoA <=> Pyruvate. 2 Reduced ferredoxin + Acetyl-CoA + CO2 + 2 H+ <=> 2 Oxidized ferredoxin + Pyruvate + CoA (R01196, EC 1.2.7.1, 1.2.7.11). Catalysed by 2-oxoglutarate/2-oxoacid ferredoxin oxidoreductase subunit alpha: K6V25_02975, K6V25_11835; 2-oxoglutarate/2-oxoacid ferredoxin oxidoreductase subunit beta: K6V25_02980, K6V25_11825; pyruvate-ferredoxin/flavodoxin oxidoreductase: nifJ (K6V25_19665). Alternatively: Pyruvate + CoA + Oxidized flavodoxin <=> Acetyl-CoA + CO2 + Reduced flavodoxin (R10866, EC 1.2.8.1). Catalysed by pyruvate-ferredoxin/flavodoxin oxidoreductase: nifJ.
Step 2: Pyruvate <=> Phosphoenolpyruvate. Reaction R00206 (ppdK), as in step 2 of module M00169.
Step 3: Phosphoenolpyruvate <=> Oxaloacetate. Reaction R00345.
  Alternative to steps 2-3: Pyruvate <=> Oxaloacetate. ATP + Pyruvate + HCO3- <=> ADP + Orthophosphate + Oxaloacetate (R00344, EC 6.4.1.1). Catalysed by pyruvate carboxylase subunit B: K6V25_14320, K6V25_19570.
Step 4: Oxaloacetate <=> (S)-Malate. (S)-Malate + NAD+ <=> Oxaloacetate + NADH + H+ (R00342, EC 1.1.1.37). Catalysed by malate dehydrogenase: mdh (K6V25_00830), K6V25_06745.
Step 5: (S)-Malate <=> Fumarate. (S)-Malate <=> Fumarate + H2O (R01082, EC 4.2.1.2). Catalysed by fumarate hydratase, class I: K6V25_07525.
Step 6: Fumarate <=> Succinate. Quinone + Succinate <=> Hydroquinone + Fumarate (R02164, EC 1.3.5.1). Catalysed by succinate dehydrogenase flavoprotein subunit: K6V25_03770; succinate dehydrogenase iron-sulfur subunit: K6V25_03775.
Step 7: Succinate <=> Succinyl-CoA. Reaction R00405.
Step 8: Succinyl-CoA <=> 2-Oxoglutarate. 2 Reduced ferredoxin + Succinyl-CoA + CO2 + 2 H+ <=> 2 Oxidized ferredoxin + 2-Oxoglutarate + CoA (R01197, EC 1.2.7.11, 1.2.7.3). Catalysed by 2-oxoglutarate/2-oxoacid ferredoxin oxidoreductase subunit alpha: K6V25_02975, K6V25_11835; 2-oxoglutarate/2-oxoacid ferredoxin oxidoreductase subunit beta: K6V25_02980, K6V25_11825; 2-oxoglutarate ferredoxin oxidoreductase subunit delta: K6V25_11840; 2-oxoglutarate ferredoxin oxidoreductase subunit gamma: K6V25_11815.
Step 9: 2-Oxoglutarate <=> Isocitrate. Isocitrate + NADP+ <=> 2-Oxoglutarate + CO2 + NADPH + H+ (R00267, EC 1.1.1.42). Catalysed by isocitrate dehydrogenase: icd (K6V25_20725).
Step 10: Isocitrate <=> cis-Aconitate. Isocitrate <=> cis-Aconitate + H2O (R01900, EC 4.2.1.3). Catalysed by aconitate hydratase: K6V25_20730.
Step 11: cis-Aconitate <=> Citrate. Citrate <=> cis-Aconitate + H2O (R01325, EC 4.2.1.3). Catalysed by aconitate hydratase: K6V25_20730.
Step 12: Citrate <=> (3S)-Citryl-CoA. Reaction R01322.
Step 13: (3S)-Citryl-CoA <=> Oxaloacetate + Acetyl-CoA. Reaction R00354.

[Reductive pentose phosphate cycle (Calvin cycle) (module M00165, partly present)]
Step 1: CO2 + D-Ribulose 1,5-bisphosphate <=> 3-Phospho-D-glycerate. Reaction R00024.
Step 2: 3-Phospho-D-glycerate <=> 3-Phospho-D-glyceroyl phosphate. ATP + 3-Phospho-D-glycerate <=> ADP + 3-Phospho-D-glyceroyl phosphate (R01512, EC 2.7.2.3). Catalysed by phosphoglycerate kinase: K6V25_19370.
Step 3: 3-Phospho-D-glyceroyl phosphate <=> D-Glyceraldehyde 3-phosphate. D-Glyceraldehyde 3-phosphate + Orthophosphate + NAD+ <=> 3-Phospho-D-glyceroyl phosphate + NADH + H+ (R01061, EC 1.2.1.12). Catalysed by glyceraldehyde 3-phosphate dehydrogenase (phosphorylating): gap (K6V25_09025).
Step 4: D-Glyceraldehyde 3-phosphate <=> Glycerone phosphate (R01015, EC 5.3.1.1). Catalysed by triosephosphate isomerase (TIM): tpiA (K6V25_00545).
Step 5: D-Glyceraldehyde 3-phosphate + Glycerone phosphate <=> D-Fructose 1,6-bisphosphate. D-Fructose 1,6-bisphosphate <=> Glycerone phosphate + D-Glyceraldehyde 3-phosphate (R01068, EC 4.1.2.13). Catalysed by fructose-bisphosphate aldolase, class II: K6V25_19470; fructose-bisphosphate aldolase, class I: K6V25_19110.
Step 6: D-Fructose 1,6-bisphosphate <=> D-Fructose 6-phosphate. D-Fructose 1,6-bisphosphate + H2O <=> D-Fructose 6-phosphate + Orthophosphate (R00762, EC 3.1.3.11). Catalysed by fructose-1,6-bisphosphatase III: K6V25_13215.
Step 7: D-Fructose 6-phosphate + D-Glyceraldehyde 3-phosphate <=> D-Erythrose 4-phosphate + D-Xylulose 5-phosphate. Reaction R01067 (K6V25_09580, K6V25_11860), as in step 8 of module M00004.
Step 8: D-Erythrose 4-phosphate + Glycerone phosphate <=> Sedoheptulose 1,7-bisphosphate. Sedoheptulose 1,7-bisphosphate <=> Glycerone phosphate + D-Erythrose 4-phosphate (R01829, EC 4.1.2.13). Catalysed by fructose-bisphosphate aldolase, class II: K6V25_19470; fructose-bisphosphate aldolase, class I: K6V25_19110.
Step 9: From the product of step 7: D-Erythrose 4-phosphate + D-Fructose 6-phosphate <=> Sedoheptulose 7-phosphate + D-Glyceraldehyde 3-phosphate. Reaction R08575 (fsa), as in step 7 of module M00004.
Step 10: From the product of step 8: Sedoheptulose 1,7-bisphosphate <=> Sedoheptulose 7-phosphate. Reaction R01845.
Step 11: Sedoheptulose 7-phosphate + D-Glyceraldehyde 3-phosphate <=> D-Ribose 5-phosphate + D-Xylulose 5-phosphate. Reaction R01641 (K6V25_09580, K6V25_11860), as in step 6 of module M00004.
Step 12: D-Ribose 5-phosphate <=> D-Ribulose 5-phosphate. Reaction R01056 (rpiA, rpiB), as in step 5 of module M00004.
Step 13: From the product of step 11: D-Xylulose 5-phosphate <=> D-Ribulose 5-phosphate. Reaction R01529 (rpe), as in step 4 of module M00004.
Step 14: D-Ribulose 5-phosphate <=> D-Ribulose 1,5-bisphosphate. Reaction R01523.

[Further reactions]
  Acetyl-CoA <=> Malonyl-CoA. ATP + Acetyl-CoA + HCO3- <=> ADP + Orthophosphate + Malonyl-CoA (R00742, EC 6.4.1.2). Catalysed by acetyl-CoA carboxylase, biotin carboxylase subunit: accC (K6V25_20230).
  Propanoyl-CoA <=> (S)-Methylmalonyl-CoA. ATP + Propanoyl-CoA + HCO3- <=> ADP + Orthophosphate + (S)-Methylmalonyl-CoA (R01859, EC 6.4.1.3). Catalysed by propionyl-CoA carboxylase beta subunit: K6V25_20240.
  (S)-Methylmalonyl-CoA <=> (R)-Methylmalonyl-CoA. (R)-Methylmalonyl-CoA <=> (S)-Methylmalonyl-CoA (R02765, EC 5.1.99.1). Catalysed by methylmalonyl-CoA/ethylmalonyl-CoA epimerase: mce (K6V25_19430).
  (R)-Methylmalonyl-CoA <=> Succinyl-CoA (R00833, EC 5.4.99.2). Catalysed by methylmalonyl-CoA mutase: scpA (K6V25_20840), mutA (K6V25_20845).
  (2S)-Ethylmalonyl-CoA <=> (2R)-Ethylmalonyl-CoA (R09979, EC 5.1.99.1). Catalysed by methylmalonyl-CoA/ethylmalonyl-CoA epimerase: mce.
  Oxaloacetate + Acetyl-CoA <=> Citrate. Citrate + CoA <=> Acetyl-CoA + H2O + Oxaloacetate (R00351, EC 2.3.3.1, 2.3.3.5). Catalysed by citrate synthase: K6V25_20720.
  Isocitrate <=> Oxalosuccinate. Isocitrate + NADP+ <=> Oxalosuccinate + NADPH + H+ (R01899, EC 1.1.1.42). Catalysed by isocitrate dehydrogenase: icd.
  Oxalosuccinate <=> 2-Oxoglutarate. Oxalosuccinate <=> 2-Oxoglutarate + CO2 (R00268, EC 1.1.1.42). Catalysed by isocitrate dehydrogenase: icd.
  2-Oxoglutarate <=> L-Glutamate. L-Glutamate + NADP+ + H2O <=> 2-Oxoglutarate + Ammonia + NADPH + H+ (R00248, EC 1.4.1.13, 1.4.1.4). Catalysed by glutamate dehydrogenase (NADP+): K6V25_20315, gdhA (K6V25_20335); glutamate synthase (NADPH) large chain: gltB (K6V25_12815); glutamate synthase (NADPH) small chain: K6V25_09200, K6V25_12810.
  Glycine <=> L-Serine. 5,10-Methylenetetrahydrofolate + Glycine + H2O <=> Tetrahydrofolate + L-Serine (R00945, EC 2.1.2.1). Catalysed by glycine hydroxymethyltransferase: K6V25_14785.
  Hydroxypyruvate <=> D-Glycerate. D-Glycerate + NAD+ <=> Hydroxypyruvate + NADH + H+ (R01388, EC 1.1.1.29). Catalysed by glycerate dehydrogenase: K6V25_14255.
  D-Glycerate <=> 2-Phospho-D-glycerate. D-Glycerate + ATP <=> 2-Phospho-D-glycerate + ADP (R08572, EC 2.7.1.165). Catalysed by glycerate 2-kinase: K6V25_11265.
  2-Phospho-D-glycerate <=> Phosphoenolpyruvate. 2-Phospho-D-glycerate <=> Phosphoenolpyruvate + H2O (R00658, EC 4.2.1.11). Catalysed by enolase 1/2/3: eno (K6V25_10685).
  Phenylacetic acid <=> Phenylacetyl-CoA. ATP + Phenylacetic acid + CoA <=> AMP + Diphosphate + Phenylacetyl-CoA (R02539, EC 6.2.1.30). Catalysed by phenylacetate-CoA ligase: K6V25_16645.
  Acetate <=> Acetyl-CoA. ATP + Acetate + CoA <=> AMP + Diphosphate + Acetyl-CoA (R00235, EC 6.2.1.1). Catalysed by acetyl-CoA synthetase: K6V25_06460.
  Formate + Tetrahydrofolate <=> 10-Formyltetrahydrofolate. Tetrahydrofolate + Formate + ATP <=> ADP + Orthophosphate + 10-Formyltetrahydrofolate (R00943, EC 6.3.4.3). Catalysed by formate--tetrahydrofolate ligase: K6V25_14780.
  10-Formyltetrahydrofolate <=> 5,10-Methenyltetrahydrofolate. 5,10-Methenyltetrahydrofolate + H2O <=> 10-Formyltetrahydrofolate + H+ (R01655, EC 3.5.4.9). Catalysed by methylenetetrahydrofolate dehydrogenase (NADP+) / methenyltetrahydrofolate cyclohydrolase: folD (K6V25_18900).
  5,10-Methenyltetrahydrofolate <=> 5,10-Methylenetetrahydrofolate. 5,10-Methylenetetrahydrofolate + NADP+ <=> 5,10-Methenyltetrahydrofolate + NADPH (R01220, EC 1.5.1.5). Catalysed by methylenetetrahydrofolate dehydrogenase (NADP+) / methenyltetrahydrofolate cyclohydrolase: folD.
  5,10-Methylenetetrahydrofolate <=> 5-Methyltetrahydrofolate. 5-Methyltetrahydrofolate + NAD+ <=> 5,10-Methylenetetrahydrofolate + NADH + H+ (R07168, EC 1.5.1.54). Catalysed by methylenetetrahydrofolate reductase (NADH): metF (K6V25_01480).
  (2R)-3-Sulfolactate <=> 3-Sulfopyruvate. (2R)-3-Sulfolactate + NAD+ <=> 3-Sulfopyruvate + NADH + H+ (R07136, EC 1.1.1.37). Catalysed by malate dehydrogenase: mdh, K6V25_06745.
  L-Aspartate <=> 4-Phospho-L-aspartate. ATP + L-Aspartate <=> ADP + 4-Phospho-L-aspartate (R00480, EC 2.7.2.4). Catalysed by aspartate kinase: K6V25_06905, K6V25_17630; bifunctional aspartokinase / homoserine dehydrogenase 1: thrA (K6V25_07180).
  4-Phospho-L-aspartate <=> L-Aspartate 4-semialdehyde. L-Aspartate 4-semialdehyde + Orthophosphate + NADP+ <=> 4-Phospho-L-aspartate + NADPH + H+ (R02291, EC 1.2.1.11). Catalysed by aspartate-semialdehyde dehydrogenase: K6V25_06090.
  L-Ribulose 5-phosphate <=> D-Xylulose 5-phosphate (R05850, EC 5.1.3.4). Catalysed by L-ribulose-5-phosphate 4-epimerase: K6V25_11875.
  D-Fructose 6-phosphate <=> D-Fructose 1,6-bisphosphate. ATP + D-Fructose 6-phosphate <=> ADP + D-Fructose 1,6-bisphosphate (R00756, EC 2.7.1.11). Catalysed by 6-phosphofructokinase 1: pfkA (K6V25_20700); ATP-dependent phosphofructokinase / diphosphate-dependent phosphofructokinase: K6V25_04940.
  Oxaloacetate <=> Phosphoenolpyruvate. ATP + Oxaloacetate <=> ADP + Phosphoenolpyruvate + CO2 (R00341, EC 4.1.1.49). Catalysed by phosphoenolpyruvate carboxykinase (ATP): pckA (K6V25_02990).
  Sulfate <=> Adenylyl sulfate. ATP + Sulfate <=> Diphosphate + Adenylyl sulfate (R00529, EC 2.7.7.4). Catalysed by sulfate adenylyltransferase subunit 1: cysN (K6V25_11995); sulfate adenylyltransferase subunit 2: cysD (K6V25_11990).
  Adenylyl sulfate <=> 3'-Phosphoadenylyl sulfate. ATP + Adenylyl sulfate <=> ADP + 3'-Phosphoadenylyl sulfate (R00509, EC 2.7.1.25). Catalysed by adenylylsulfate kinase: cysC (K6V25_11985).
  Nitrite <=> Ammonia. Ammonia + 2 H2O + 6 Ferricytochrome c <=> Nitrite + 6 Ferrocytochrome c + 6 H+ (R05712, EC 1.7.2.2). Catalysed by nitrite reductase (cytochrome c-552): nrfA (K6V25_10715).
  (Z)-But-2-ene-1,2,3-tricarboxylate <=> (2S,3R)-3-Hydroxybutane-1,2,3-tricarboxylate. (2S,3R)-3-Hydroxybutane-1,2,3-tricarboxylate <=> (Z)-But-2-ene-1,2,3-tricarboxylate + H2O (R04425, EC 4.2.1.99). Catalysed by aconitate hydratase A / 2-methylisocitrate dehydratase: K6V25_20730.
  Ethylene glycol <=> Glycolaldehyde. Ethylene glycol + NAD+ <=> Glycolaldehyde + NADH + H+ (R01781, EC 1.1.1.77). Catalysed by lactaldehyde reductase: fucO (K6V25_05175).
  Glycolate <=> Glyoxylate. Glycolate + NAD+ <=> Glyoxylate + NADH + H+ (R00717, EC 1.1.1.29). Catalysed by glycerate dehydrogenase: K6V25_14255.
  Pyruvate <=> Phosphoenolpyruvate. ATP + Pyruvate <=> ADP + Phosphoenolpyruvate (R00200, EC 2.7.1.40). Catalysed by pyruvate kinase: pyk (K6V25_03290).
  Phosphonoacetaldehyde <=> Acetaldehyde. Phosphonoacetaldehyde + H2O <=> Acetaldehyde + Orthophosphate (R00747, EC 3.11.1.1). Catalysed by phosphonoacetaldehyde hydrolase: phnX (K6V25_20430).
  Pyruvate <=> Acetyl-CoA. Pyruvate + CoA + NAD+ <=> Acetyl-CoA + CO2 + NADH + H+ (R00209, EC 1.2.1.104). Catalysed by dihydrolipoyl dehydrogenase: lpdA (K6V25_04080).
  Pyruvate <=> Acetyl-CoA. Acetyl-CoA + Formate <=> CoA + Pyruvate (R00212, EC 2.3.1.54). Catalysed by formate C-acetyltransferase: pflB (K6V25_11180).
  L-Glutamate <=> L-Glutamine. 2 L-Glutamate + NADP+ <=> L-Glutamine + 2-Oxoglutarate + NADPH + H+ (R00114, EC 1.4.1.13). Catalysed by glutamate synthase (NADPH) large chain: gltB; glutamate synthase (NADPH) small chain: K6V25_09200, K6V25_12810.
  2-Oxoglutarate <=> Succinyl-CoA. 2-Oxoglutarate + CoA + NAD+ <=> Succinyl-CoA + CO2 + NADH + H+ (R08549, EC 1.2.1.105). Catalysed by dihydrolipoyl dehydrogenase: lpdA.
  L-Glutamate <=> 4-Aminobutanoate. L-Glutamate <=> 4-Aminobutanoate + CO2 (R00261, EC 4.1.1.15). Catalysed by glutamate decarboxylase: K6V25_06725.
  L-Glutamate <=> L-Glutamyl-tRNA(Glu). tRNA(Glu) + L-Glutamate + ATP <=> L-Glutamyl-tRNA(Glu) + Diphosphate + AMP (R05578, EC 6.1.1.17). Catalysed by glutamyl-tRNA synthetase: gltX (K6V25_02145).
  Hydroxymethylbilane <=> Uroporphyrinogen III. Hydroxymethylbilane <=> Uroporphyrinogen III + H2O (R03165, EC 4.2.1.75). Catalysed by uroporphyrinogen-III synthase: K6V25_04395.
  3-Phospho-D-glycerate <=> 3-Phosphonooxypyruvate. 3-Phospho-D-glycerate + NAD+ <=> 3-Phosphonooxypyruvate + NADH + H+ (R01513, EC 1.1.1.95). Catalysed by D-3-phosphoglycerate dehydrogenase / 2-oxoglutarate reductase: K6V25_14560.
  Glycerone phosphate <=> Methylglyoxal. Glycerone phosphate <=> Methylglyoxal + Orthophosphate (R01016, EC 4.2.3.3). Catalysed by methylglyoxal synthase: K6V25_00040.
  D-Fructose 6-phosphate <=> D-Fructose 1,6-bisphosphate. Diphosphate + D-Fructose 6-phosphate <=> Orthophosphate + D-Fructose 1,6-bisphosphate (R00764, EC 2.7.1.90). Catalysed by diphosphate-dependent phosphofructokinase: K6V25_11745; ATP-dependent phosphofructokinase / diphosphate-dependent phosphofructokinase: K6V25_04940.
  D-Ribose 5-phosphate <=> 5-Phospho-alpha-D-ribose 1-diphosphate. ATP + D-Ribose 5-phosphate <=> AMP + 5-Phospho-alpha-D-ribose 1-diphosphate (R01049, EC 2.7.6.1). Catalysed by ribose-phosphate pyrophosphokinase: K6V25_14835.
  Glutaconyl-1-CoA <=> Crotonoyl-CoA. Glutaconyl-1-CoA <=> Crotonoyl-CoA + CO2 (R03028, EC 1.3.8.6, 7.2.4.5). Catalysed by carboxybiotin decarboxylase: K6V25_19450, K6V25_19565.
  L-Serine <=> O-Acetyl-L-serine. L-Serine + Acetyl-CoA <=> O-Acetyl-L-serine + CoA (R00586, EC 2.3.1.30). Catalysed by serine O-acetyltransferase: K6V25_04505, K6V25_17460, K6V25_17810.
  Hydrogen sulfide + O-Acetyl-L-serine <=> Acetate + L-Cysteine. O-Acetyl-L-serine + Hydrogen sulfide <=> L-Cysteine + Acetate (R00897, EC 2.5.1.47). Catalysed by cysteine synthase: cysK (K6V25_03840), cysK (K6V25_20135).
  L-Serine <=> 5,10-Methylenetetrahydromethanopterin. L-Serine + 5,6,7,8-Tetrahydromethanopterin <=> 5,10-Methylenetetrahydromethanopterin + Glycine + H2O (R09099, EC 2.1.2.1). Catalysed by glycine hydroxymethyltransferase: K6V25_14785.
  2-Phospho-D-glycerate <=> 3-Phospho-D-glycerate (R01518, EC 5.4.2.11, 5.4.2.12). Catalysed by 2,3-bisphosphoglycerate-dependent phosphoglycerate mutase: gpmA (K6V25_19115); 2,3-bisphosphoglycerate-independent phosphoglycerate mutase: gpmI (K6V25_05455); 2,3-bisphosphoglycerate-independent phosphoglycerate mutase: K6V25_07185.
  alpha-D-Glucose 6-phosphate <=> beta-D-Fructose 6-phosphate (R02740, EC 5.3.1.9). Catalysed by glucose-6-phosphate isomerase: K6V25_20885; glucose-6-phosphate isomerase, archaeal: K6V25_17930, K6V25_17945.
  L-Aspartate 4-semialdehyde <=> (2S,4S)-4-Hydroxy-2,3,4,5-tetrahydrodipicolinate. L-Aspartate 4-semialdehyde + Pyruvate <=> (2S,4S)-4-Hydroxy-2,3,4,5-tetrahydrodipicolinate + H2O (R10147, EC 4.3.3.7). Catalysed by 4-hydroxy-tetrahydrodipicolinate synthase: dapA (K6V25_15605).
  Ammonia <=> L-Glutamine. ATP + L-Glutamate + Ammonia <=> ADP + Orthophosphate + L-Glutamine (R00253, EC 6.3.1.2). Catalysed by glutamine synthetase: K6V25_09370, K6V25_12765, K6V25_14985.
  3'-Phosphoadenylyl sulfate <=> Adenylyl sulfate. 3'-Phosphoadenylyl sulfate + H2O <=> Adenylyl sulfate + Orthophosphate (R00508, EC 3.1.3.7). Catalysed by 3'(2'), 5'-bisphosphate nucleotidase: cysQ (K6V25_11970); bifunctional oligoribonuclease and PAP phosphatase NrnA: K6V25_00440.
  UDP-glucose <=> UDP-glucuronate. UDP-glucose + H2O + 2 NAD+ <=> UDP-glucuronate + 2 NADH + 2 H+ (R00286, EC 1.1.1.22). Catalysed by UDPglucose 6-dehydrogenase: K6V25_12915, K6V25_15385.
  O-Phospho-L-serine <=> L-Serine. O-Phospho-L-serine + H2O <=> L-Serine + Orthophosphate (R00582, EC 3.1.3.3). Catalysed by phosphoserine phosphatase: serB (K6V25_15400).
  (R)-Lactate <=> Pyruvate. (R)-Lactate + NAD+ <=> Pyruvate + NADH + H+ (R00704, EC 1.1.1.28). Catalysed by D-lactate dehydrogenase: K6V25_18765.
  Ethanol <=> Acetaldehyde. Ethanol + NAD+ <=> Acetaldehyde + NADH + H+ (R00754, EC 1.1.1.1). Catalysed by alcohol dehydrogenase: K6V25_10980.
  D-Fructose 1-phosphate <=> Glycerone phosphate. D-Fructose 1-phosphate <=> Glycerone phosphate + D-Glyceraldehyde (R02568, EC 4.1.2.13). Catalysed by fructose-bisphosphate aldolase, class II: K6V25_19470; fructose-bisphosphate aldolase, class I: K6V25_19110.
  D-Glucose 1-phosphate <=> alpha-D-Glucose. D-Glucose 1-phosphate + H2O <=> alpha-D-Glucose + Orthophosphate (R00947, EC 3.1.3.10). Catalysed by glucose-1-phosphatase: K6V25_02700.
  alpha-D-Glucose <=> beta-D-Glucose (R01602, EC 5.1.3.3). Catalysed by aldose 1-epimerase: K6V25_02610, K6V25_05800, K6V25_11890, K6V25_11905, K6V25_14690.
  beta-D-Glucose <=> beta-D-Glucose 6-phosphate. ATP + beta-D-Glucose <=> ADP + beta-D-Glucose 6-phosphate (R01600, EC 2.7.1.2). Catalysed by glucokinase: K6V25_06845, K6V25_17940.
  alpha-D-Glucose <=> alpha-D-Glucose 6-phosphate. ATP + alpha-D-Glucose <=> ADP + alpha-D-Glucose 6-phosphate (R01786, EC 2.7.1.2). Catalysed by glucokinase: K6V25_06845, K6V25_17940.
  D-Glucose 1-phosphate <=> alpha-D-Glucose 6-phosphate (R00959, EC 5.4.2.2). Catalysed by phosphoglucomutase: K6V25_18655.
  D-Glucuronate <=> D-Fructuronate (R01482, EC 5.3.1.12). Catalysed by glucuronate isomerase: uxaC.
  Pyridoxamine <=> Pyridoxal. Pyridoxamine + H2O + Oxygen <=> Pyridoxal + Ammonia + Hydrogen peroxide (R01710, EC 1.4.3.5). Catalysed by pyridoxamine 5'-phosphate oxidase: pdxH (K6V25_18775).
  Pyridoxine <=> Pyridoxal. Pyridoxine + Oxygen <=> Pyridoxal + Hydrogen peroxide (R01711, EC 1.4.3.5). Catalysed by pyridoxamine 5'-phosphate oxidase: pdxH.
  O-Phospho-L-homoserine <=> L-Threonine. O-Phospho-L-homoserine + H2O <=> L-Threonine + Orthophosphate (R01466, EC 4.2.3.1). Catalysed by threonine synthase: thrC (K6V25_07190).
  L-Threonine <=> Glycine. L-Threonine <=> Glycine + Acetaldehyde (R00751, EC 4.1.2.48). Catalysed by threonine aldolase: K6V25_19950.
  L-Homoserine <=> L-Aspartate 4-semialdehyde. L-Homoserine + NAD+ <=> L-Aspartate 4-semialdehyde + NADH + H+ (R01773, EC 1.1.1.3). Catalysed by bifunctional aspartokinase / homoserine dehydrogenase 1: thrA.
  L-Homoserine <=> L-Aspartate 4-semialdehyde. L-Homoserine + NADP+ <=> L-Aspartate 4-semialdehyde + NADPH + H+ (R01775, EC 1.1.1.3). Catalysed by bifunctional aspartokinase / homoserine dehydrogenase 1: thrA.
  L-Homoserine <=> O-Succinyl-L-homoserine. Succinyl-CoA + L-Homoserine <=> CoA + O-Succinyl-L-homoserine (R01777, EC 2.3.1.46). Catalysed by homoserine O-succinyltransferase/O-acetyltransferase: metA (K6V25_07135).
  Pectin <=> Pectate. Pectin + n H2O <=> n Methanol + Pectate (R02362, EC 3.1.1.11). Catalysed by pectinesterase: K6V25_08200, K6V25_08210.
  L-Rhamnose <=> L-Rhamnulose (R02437, EC 5.3.1.14). Catalysed by L-rhamnose isomerase: K6V25_06595.
  L-Rhamnulose <=> L-Rhamnulose 1-phosphate. ATP + L-Rhamnulose <=> ADP + L-Rhamnulose 1-phosphate (R03014, EC 2.7.1.5). Catalysed by rhamnulokinase: K6V25_05185, rhaB (K6V25_06590).
  L-Rhamnulose 1-phosphate <=> (S)-Lactaldehyde + Glycerone phosphate. L-Rhamnulose 1-phosphate <=> Glycerone phosphate + (S)-Lactaldehyde (R02263, EC 4.1.2.19). Catalysed by rhamnulose-1-phosphate aldolase: rhaD (K6V25_06605).
  LL-2,6-Diaminoheptanedioate <=> meso-2,6-Diaminoheptanedioate (R02735, EC 5.1.1.7). Catalysed by diaminopimelate epimerase: dapF (K6V25_12790).
  meso-2,6-Diaminoheptanedioate <=> L-Lysine. meso-2,6-Diaminoheptanedioate <=> L-Lysine + CO2 (R00451, EC 4.1.1.20). Catalysed by diaminopimelate decarboxylase: lysA (K6V25_17625).
  L-Fucose <=> L-Fuculose (R03163, EC 5.3.1.25, 5.3.1.3). Catalysed by L-fucose/D-arabinose isomerase: fucI (K6V25_05170).
  2-Carboxy-2,5-dihydro-5-oxofuran-2-acetate <=> 2-Oxo-2,3-dihydrofuran-5-acetate. 2-Carboxy-2,5-dihydro-5-oxofuran-2-acetate <=> 2-Oxo-2,3-dihydrofuran-5-acetate + CO2 (R03470, EC 4.1.1.44). Catalysed by 4-carboxymuconolactone decarboxylase: K6V25_17045, K6V25_18070.
  Butanal <=> 1-Butanol. Butanal + NADH + H+ <=> 1-Butanol + NAD+ (R03544, EC 1.1.1.-). Catalysed by butanol dehydrogenase: K6V25_18080.
  Butanal <=> 1-Butanol. Butanal + NADPH + H+ <=> 1-Butanol + NADP+ (R03545, EC 1.1.1.-). Catalysed by butanol dehydrogenase: K6V25_18080.
  D-Allose 6-phosphate <=> D-Allulose 6-phosphate (R09030, EC 5.3.1.6). Catalysed by ribose 5-phosphate isomerase B: rpiB.
  2-Aminoethylphosphonate <=> Phosphonoacetaldehyde. 2-Aminoethylphosphonate + Pyruvate <=> Phosphonoacetaldehyde + L-Alanine (R04152, EC 2.6.1.37). Catalysed by 2-aminoethylphosphonate-pyruvate transaminase: K6V25_20425.
  O-Phospho-L-serine <=> 3-Phosphonooxypyruvate. O-Phospho-L-serine + 2-Oxoglutarate <=> 3-Phosphonooxypyruvate + L-Glutamate (R04173, EC 2.6.1.52). Catalysed by phosphoserine aminotransferase: serC (K6V25_14555).
  2,3,4,5-Tetrahydrodipicolinate <=> (2S,4S)-4-Hydroxy-2,3,4,5-tetrahydrodipicolinate. 2,3,4,5-Tetrahydrodipicolinate + NAD+ + H2O <=> (2S,4S)-4-Hydroxy-2,3,4,5-tetrahydrodipicolinate + NADH + H+ (R04198, EC 1.17.1.8). Catalysed by 4-hydroxy-tetrahydrodipicolinate reductase: dapB (K6V25_04730).
  2,3,4,5-Tetrahydrodipicolinate <=> (2S,4S)-4-Hydroxy-2,3,4,5-tetrahydrodipicolinate. 2,3,4,5-Tetrahydrodipicolinate + NADP+ + H2O <=> (2S,4S)-4-Hydroxy-2,3,4,5-tetrahydrodipicolinate + NADPH + H+ (R04199, EC 1.17.1.8). Catalysed by 4-hydroxy-tetrahydrodipicolinate reductase: dapB.
  N-Succinyl-LL-2,6-diaminoheptanedioate <=> N-Succinyl-2-L-amino-6-oxoheptanedioate. N-Succinyl-LL-2,6-diaminoheptanedioate + 2-Oxoglutarate <=> N-Succinyl-2-L-amino-6-oxoheptanedioate + L-Glutamate (R04475, EC 2.6.1.17). Catalysed by acetylornithine/N-succinyldiaminopimelate aminotransferase: K6V25_06475.
  trans-3-Chloro-2-propene-1-ol <=> trans-3-Chloroallyl aldehyde. trans-3-Chloro-2-propene-1-ol + NAD+ <=> trans-3-Chloroallyl aldehyde + NADH + H+ (R05233, EC 1.1.1.1). Catalysed by alcohol dehydrogenase: K6V25_10980.
  cis-3-Chloro-2-propene-1-ol <=> cis-3-Chloroallyl aldehyde. cis-3-Chloro-2-propene-1-ol + NAD+ <=> cis-3-Chloroallyl aldehyde + NADH + H+ (R05234, EC 1.1.1.1). Catalysed by alcohol dehydrogenase: K6V25_10980.
  D-Mannonate <=> 2-Dehydro-3-deoxy-D-gluconate. D-Mannonate <=> 2-Dehydro-3-deoxy-D-gluconate + H2O (R05606, EC 4.2.1.8). Catalysed by mannonate dehydratase: uxuA (K6V25_17955).
  1-Hydroxymethylnaphthalene <=> 1-Naphthaldehyde. 1-Hydroxymethylnaphthalene + NAD+ <=> 1-Naphthaldehyde + NADH + H+ (R06917, EC 1.1.1.1). Catalysed by alcohol dehydrogenase: K6V25_10980.
  (2-Naphthyl)methanol <=> 2-Naphthaldehyde. (2-Naphthyl)methanol + NAD+ <=> 2-Naphthaldehyde + NADH + H+ (R06927, EC 1.1.1.1). Catalysed by alcohol dehydrogenase: K6V25_10980.

[Other genes on the map]
  kduI (K6V25_04425): 5-dehydro-4-deoxy-D-glucuronate isomerase [K01815; EC 5.3.1.17]
  K6V25_08205: cupin domain-containing protein [K26933; EC 4.2.99.25]

[Modules complete in this genome]
  Pentose phosphate pathway (Pentose phosphate cycle) (M00004)
  Pentose phosphate pathway, oxidative phase, glucose-6P => ribulose-5P (M00006)
  Pentose phosphate pathway, non-oxidative phase, fructose-6P => ribose-5P (M00007)
  Galacturonate degradation, bacteria, galacturonate => pyruvate + glyceraldehyde-3P (M00631)
  Phosphate acetyltransferase-acetate kinase pathway, acetyl-CoA => acetate (M00579)
  CAM (Crassulacean acid metabolism), light (M00169)
